One subsystem of 2014_08_27_model (marichards/methanococcus), a genome-scale metabolic model of an organism or community that the file does not name: 9 reactions and 6 genes.
The model file names no subsystems; reactions are grouped by the subsystem or pathway that their identifiers have in BiGG, VMH, KEGG or MetaCyc, so a group may be only a fragment of its pathway.

reaction | equation | compartment | EC | gene rule | PMID
L-aspartate:NADP+ oxidoreductase (deaminating) | NADP + L-Aspartate -> 2 H + NADPH + Iminoaspartate | cytosol | 1.4.1.21 | mmp0737 | -
quinolinate synthase | Iminoaspartate + Glycerone-phosphate -> H + 2 H2O + Phosphate + Quinolinate | cytosol | 2.5.1.72 | mmp1242 | -
Nicotinate-nucleotide:pyrophosphate phosphoribosyltransferase | 2 H + Quinolinate + PRPP -> CO2 + PPi + Nicotinate_ribonucleotide | cytosol | 2.4.2.19 | mmp0877 | -
ATP:nicotinamide-nucleotide adenylyltransferase | ATP + Nicotinate_ribonucleotide -> PPi + Deamido-NAD | cytosol | 2.7.7.1, 2.7.7.18 | - | -
Deamino-NAD+:ammonia ligase (AMP-forming) | ATP + NH3 + Deamido-NAD -> NAD + PPi + AMP | cytosol | 6.3.1.5, 6.3.5.1 | mmp1349 | -
L-aspartate:NAD+ oxidoreductase (deaminating) | NAD + L-Aspartate -> 2 H + NADH + Iminoaspartate | cytosol | 1.4.1.21 | mmp0737 | -
ATP:nicotinamide-nucleotide adenylyltransferase | ATP + Nicotinamide_ribonucleotide <-> NAD + PPi | cytosol | 2.7.7.1, 2.7.7.18 | mmp1578 | -
ATP:NAD+ 2'-phosphotransferase | NAD + ATP <-> NADP + ADP | cytosol | 2.7.1.23 | mmp1489 | -
Nicotinate D-ribonucleotide:pyrophosphate phosphoribosyltransferase | H + Niacin + PRPP -> PPi + Nicotinate_ribonucleotide | cytosol | 2.4.2.11 | - | -

Subsystem: Nicotinate and nicotinamide metabolism